AGORA2 Bacillus sp B jedd: Glycerophospholipid metabolism
Organism: Bacillus sp B jedd
130 reactions and 22 genes.

1. 1-tetradecanoyl-sn-glycerol 3-phosphate O-acyltransferase (n-C14:0) (AGPAT140), EC 2.3.1.51
   1-tetradecanoyl-sn-glycerol 3-phosphate + Myristoyl-ACP (n-C14:0ACP) => acyl carrier protein + 1,2-ditetradecanoyl-sn-glycerol 3-phosphate  (cytosol)
   Genes: BN1002_RS12165
   MetaNetX MNXR81582

2. CDP-diacylglycerol synthetase (n-C14:0) (DASYN140), EC 2.7.7.41
   CTP + H+ + 1,2-ditetradecanoyl-sn-glycerol 3-phosphate => CDP-1,2-ditetradecanoylglycerol + Diphosphate  (cytosol)
   Genes: BN1002_RS08050
   MetaNetX MNXR82152

3. Phosphatidylglycerol synthase (n-C14:0) (PGSA140), EC 2.7.8.5
   CDP-1,2-ditetradecanoylglycerol + Glycerol 3-phosphate => CMP + H+ + Phosphatidylglycerophosphate (ditetradecanoyl, n-C14:0)  (cytosol)
   Genes: BN1002_RS08245
   MetaNetX MNXR69693

4. Phosphatidylserine syntase (n-C14:0) (PSSA140), EC 2.7.8.8
   CDP-1,2-ditetradecanoylglycerol + L-serine => CMP + H+ + phosphatidylserine (ditetradecanoyl, n-C14:0)  (cytosol)
   Genes: BN1002_RS13530 or BN1002_RS11145
   MetaNetX MNXR69813

5. Phosphatidylserine decarboxylase (n-C14:0) (PSD140), EC 4.1.1.65
   H+ + phosphatidylserine (ditetradecanoyl, n-C14:0) => CO2 + phosphatidylethanolamine (ditetradecanoyl, n-C14:0)  (cytosol)
   Genes: BN1002_RS13525
   MetaNetX MNXR69802

6. 1-octadec-7-enoyl-sn-glycerol 3-phosphate O-acyltransferase (n-C18:1) (AGPAT181), EC 2.3.1.51
   1-octadec-11-enoyl-sn-glycerol 3-phosphate + cis-octadec-11-enoyl-[acyl-carrier protein] (n-C18:1) => acyl carrier protein + 1,2-dioctadec-11-enoyl-sn-glycerol 3-phosphate  (cytosol)
   Genes: BN1002_RS12165
   MetaNetX MNXR81588

7. CDP-diacylglycerol synthetase (n-C18:1) (DASYN181), EC 2.7.7.41
   CTP + H+ + 1,2-dioctadec-11-enoyl-sn-glycerol 3-phosphate => CDP-1,2-dioctadec-11-enoylglycerol + Diphosphate  (cytosol)
   Genes: BN1002_RS08050
   MetaNetX MNXR68654

8. Phosphatidylglycerol synthase (n-C18:1) (PGSA181), EC 2.7.8.5
   CDP-1,2-dioctadec-11-enoylglycerol + Glycerol 3-phosphate => CMP + H+ + Phosphatidylglycerophosphate (dioctadec-11-enoyl, n-C18:1)  (cytosol)
   Genes: BN1002_RS08245
   MetaNetX MNXR69699

9. Phosphatidylserine syntase (n-C18:1) (PSSA181), EC 2.7.8.8
   CDP-1,2-dioctadec-11-enoylglycerol + L-serine => CMP + H+ + phosphatidylserine (dioctadec-11-enoyl, n-C18:1)  (cytosol)
   Genes: BN1002_RS11145 or BN1002_RS13530
   MetaNetX MNXR69818

10. Phosphatidylserine decarboxylase (n-C18:1) (PSD181), EC 4.1.1.65
   H+ + phosphatidylserine (dioctadec-11-enoyl, n-C18:1) => CO2 + phosphatidylethanolamine (dioctadec-11-enoyl, n-C18:1)  (cytosol)
   Genes: BN1002_RS13525
   MetaNetX MNXR69807

11. diacylglycerol kinase (n-C12:0) (DAGK120), EC 2.7.1.107
   1,2-Diacyl-sn-glycerol (didodecanoyl, n-C12:0) + ATP => ADP + H+ + 1,2-didodecanoyl-sn-glycerol 3-phosphate  (cytosol)
   Genes: BN1002_RS13295
   MetaNetX MNXR94179

12. CDP-diacylglycerol synthetase (n-C12:0) (DASYN120), EC 2.7.7.41
   CTP + H+ + 1,2-didodecanoyl-sn-glycerol 3-phosphate => CDP-1,2-didodecanoylglycerol + Diphosphate  (cytosol)
   Genes: BN1002_RS08050
   MetaNetX MNXR68647

13. Phosphatidylglycerol synthase (n-C12:0) (PGSA120), EC 2.7.8.5
   CDP-1,2-didodecanoylglycerol + Glycerol 3-phosphate => CMP + H+ + Phosphatidylglycerophosphate (didodecanoyl, n-C12:0)  (cytosol)
   Genes: BN1002_RS08245
   MetaNetX MNXR69692

14. Phosphatidylserine syntase (n-C12:0) (PSSA120), EC 2.7.8.8
   CDP-1,2-didodecanoylglycerol + L-serine => CMP + H+ + phosphatidylserine (didodecanoyl, n-C12:0)  (cytosol)
   Genes: BN1002_RS13530 or BN1002_RS11145
   MetaNetX MNXR69812

15. Phosphatidylserine decarboxylase (n-C12:0) (PSD120), EC 4.1.1.65
   H+ + phosphatidylserine (didodecanoyl, n-C12:0) => CO2 + phosphatidylethanolamine (didodecanoyl, n-C12:0)  (cytosol)
   Genes: BN1002_RS13525
   MetaNetX MNXR84034

16. diacylglycerol kinase (n-C14:0) (DAGK140), EC 2.7.1.107
   1,2-Diacyl-sn-glycerol (ditetradecanoyl, n-C14:0) + ATP => ADP + H+ + 1,2-ditetradecanoyl-sn-glycerol 3-phosphate  (cytosol)
   Genes: BN1002_RS13295
   MetaNetX MNXR94180

17. diacylglycerol kinase (n-C14:1) (DAGK141), EC 2.7.1.107
   1,2-Diacyl-sn-glycerol (ditetradec-7-enoyl, n-C14:1) + ATP => ADP + H+ + 1,2-ditetradec-7-enoyl-sn-glycerol 3-phosphate  (cytosol)
   Genes: BN1002_RS13295
   MetaNetX MNXR94181

18. CDP-diacylglycerol synthetase (n-C14:1) (DASYN141), EC 2.7.7.41
   CTP + H+ + 1,2-ditetradec-7-enoyl-sn-glycerol 3-phosphate => CDP-1,2-ditetradec-7-enoylglycerol + Diphosphate  (cytosol)
   Genes: BN1002_RS08050
   MetaNetX MNXR68649

19. Phosphatidylglycerol synthase (n-C14:1) (PGSA141), EC 2.7.8.5
   CDP-1,2-ditetradec-7-enoylglycerol + Glycerol 3-phosphate => CMP + H+ + Phosphatidylglycerophosphate (ditetradec-7-enoyl, n-C14:1)  (cytosol)
   Genes: BN1002_RS08245
   MetaNetX MNXR69694

20. Phosphatidylserine syntase (n-C14:1) (PSSA141), EC 2.7.8.8
   CDP-1,2-ditetradec-7-enoylglycerol + L-serine => CMP + H+ + phosphatidylserine (ditetradec-7-enoyl, n-C14:1)  (cytosol)
   Genes: BN1002_RS13530 or BN1002_RS11145
   MetaNetX MNXR69814

21. Phosphatidylserine decarboxylase (n-C14:1) (PSD141), EC 4.1.1.65
   H+ + phosphatidylserine (ditetradec-7-enoyl, n-C14:1) => CO2 + phosphatidylethanolamine (ditetradec-7-enoyl, n-C14:1)  (cytosol)
   Genes: BN1002_RS13525
   MetaNetX MNXR94266

22. diacylglycerol kinase (n-C16:0) (DAGK160), EC 2.7.1.107
   1,2-Diacyl-sn-glycerol (dihexadecanoyl, n-C16:0) + ATP => ADP + H+ + 1,2-dihexadecanoyl-sn-glycerol 3-phosphate  (cytosol)
   Genes: BN1002_RS13295
   MetaNetX MNXR82117

23. CDP-diacylglycerol synthetase (n-C16:0) (DASYN160), EC 2.7.7.41
   CTP + H+ + 1,2-dihexadecanoyl-sn-glycerol 3-phosphate => CDP-1,2-dihexadecanoylglycerol + Diphosphate  (cytosol)
   Genes: BN1002_RS08050
   MetaNetX MNXR82153

24. Phosphatidylglycerol synthase (n-C16:0) (PGSA160), EC 2.7.8.5
   CDP-1,2-dihexadecanoylglycerol + Glycerol 3-phosphate => CMP + H+ + Phosphatidylglycerophosphate (dihexadecanoyl, n-C16:0)  (cytosol)
   Genes: BN1002_RS08245
   MetaNetX MNXR69695

25. Phosphatidylserine syntase (n-C16:0) (PSSA160), EC 2.7.8.8
   CDP-1,2-dihexadecanoylglycerol + L-serine => CMP + H+ + phosphatidylserine (dihexadecanoyl, n-C16:0)  (cytosol)
   Genes: BN1002_RS13530 or BN1002_RS11145
   MetaNetX MNXR69815

26. Phosphatidylserine decarboxylase (n-C16:0) (PSD160), EC 4.1.1.65
   H+ + phosphatidylserine (dihexadecanoyl, n-C16:0) => CO2 + phosphatidylethanolamine (dihexadecanoyl, n-C16:0)  (cytosol)
   Genes: BN1002_RS13525
   MetaNetX MNXR69804

27. diacylglycerol kinase (n-C16:1) (DAGK161), EC 2.7.1.107
   1,2-Diacyl-sn-glycerol (dihexadec-9-enoyl, n-C16:1) + ATP => ADP + H+ + 1,2-dihexadec-9-enoyl-sn-glycerol 3-phosphate  (cytosol)
   Genes: BN1002_RS13295
   MetaNetX MNXR94182

28. CDP-diacylglycerol synthetase (n-C16:1) (DASYN161), EC 2.7.7.41
   CTP + H+ + 1,2-dihexadec-9-enoyl-sn-glycerol 3-phosphate => CDP-1,2-dihexadec-9-enoylglycerol + Diphosphate  (cytosol)
   Genes: BN1002_RS08050
   MetaNetX MNXR68652

29. Phosphatidylglycerol synthase (n-C16:1) (PGSA161), EC 2.7.8.5
   CDP-1,2-dihexadec-9-enoylglycerol + Glycerol 3-phosphate => CMP + H+ + Phosphatidylglycerophosphate (dihexadec-9-enoyl, n-C16:1)  (cytosol)
   Genes: BN1002_RS08245
   MetaNetX MNXR69697

30. Phosphatidylserine syntase (n-C16:1) (PSSA161), EC 2.7.8.8
   CDP-1,2-dihexadec-9-enoylglycerol + L-serine => CMP + H+ + phosphatidylserine (dihexadec-9-enoyl, n-C16:1)  (cytosol)
   Genes: BN1002_RS11145 or BN1002_RS13530
   MetaNetX MNXR69816

31. Phosphatidylserine decarboxylase (n-C16:1) (PSD161), EC 4.1.1.65
   H+ + phosphatidylserine (dihexadec-9-enoyl, n-C16:1) => CO2 + phosphatidylethanolamine (dihexadec-9enoyl, n-C16:1)  (cytosol)
   Genes: BN1002_RS13525
   MetaNetX MNXR84036

32. diacylglycerol kinase (n-C18:0) (DAGK180), EC 2.7.1.107
   1,2-Diacyl-sn-glycerol (dioctadecanoyl, n-C18:0) + ATP => ADP + H+ + 1,2-dioctadecanoyl-sn-glycerol 3-phosphate  (cytosol)
   Genes: BN1002_RS13295
   MetaNetX MNXR94183

33. CDP-diacylglycerol synthetase (n-C18:0) (DASYN180), EC 2.7.7.41
   CTP + H+ + 1,2-dioctadecanoyl-sn-glycerol 3-phosphate => CDP-1,2-dioctadecanoylglycerol + Diphosphate  (cytosol)
   Genes: BN1002_RS08050
   MetaNetX MNXR82154

34. Phosphatidylglycerol synthase (n-C18:0) (PGSA180), EC 2.7.8.5
   CDP-1,2-dioctadecanoylglycerol + Glycerol 3-phosphate => CMP + H+ + Phosphatidylglycerophosphate (dioctadecanoyl, n-C18:0)  (cytosol)
   Genes: BN1002_RS08245
   MetaNetX MNXR69698

35. phosphatidylglycerol phosphate phosphatase (n-C18:0) (PGPP180), EC 3.1.3.27
   H2O + Phosphatidylglycerophosphate (dioctadecanoyl, n-C18:0) => Phosphatidylglycerol (dioctadecanoyl, n-C18:0) + phosphate  (cytosol)
   MetaNetX MNXR69686

36. stearoyl-cardiolipin synthase (CLPNS180), EC 2.7.8.-
   2 Phosphatidylglycerol (dioctadecanoyl, n-C18:0) <=> cardiolipin (tetraoctadecanoyl, n-C18:0) + Glycerol  (cytosol)
   MetaNetX MNXR80555

37. Glycerol dehydrogenase (GLYCDx), EC 1.1.1.6
   Glycerol + NAD+ => glycerone + H+ + NADH  (cytosol)
   Genes: BN1002_RS08575
   MetaNetX MNXR69172

38. Glycerol Kinase (GLYK), EC 2.7.1.30
   ATP + Glycerol => ADP + Glycerol 3-phosphate + H+  (cytosol)
   Genes: BN1002_RS01485
   Rhea 21647; KEGG R00847; MetaNetX MNXR100348

39. glycerol-3-phosphate acyltransferase (C12:0) (G3PAT120), EC 2.3.1.15
   Dodecanoyl-ACP (n-C12:0ACP) + Glycerol 3-phosphate => 1-acyl-sn-glycerol 3-phosphate(2-) + acyl carrier protein  (cytosol)
   Genes: BN1002_RS07860
   MetaNetX MNXR55513

40. Lysophospholipase L1 (2-acylglycerophosphotidate, n-C12:0) (LPLIPAL1A120), EC 3.1.1.5
   1-acyl-sn-glycerol 3-phosphate(2-) + H2O => laurate + Glycerol 3-phosphate + H+  (cytosol)
   Genes: BN1002_RS15115
   MetaNetX MNXR3269

41. glycerol-3-phosphate acyltransferase (C14:1) (G3PAT141), EC 2.3.1.15
   Glycerol 3-phosphate + cis-tetradec-7-enoyl-[acyl-carrier protein] (n-C14:1) => 1-tetradec-7-enoyl-sn-glycerol 3-phosphate + acyl carrier protein  (cytosol)
   Genes: BN1002_RS07860
   MetaNetX MNXR69066

42. Lysophospholipase L1 (2-acylglycerophosphotidate, n-C14:1) (LPLIPAL1A141), EC 3.1.1.5
   1-tetradec-7-enoyl-sn-glycerol 3-phosphate + H2O => Glycerol 3-phosphate + H+ + tetradecenoate (n-C14:1)  (cytosol)
   Genes: BN1002_RS15115
   MetaNetX MNXR69333

43. glycerol-3-phosphate acyltransferase (C16:0) (G3PAT160), EC 2.3.1.15
   Glycerol 3-phosphate + Palmitoyl-ACP (n-C16:0ACP) => 1-hexadecanoyl-sn-glycerol 3-phosphate + acyl carrier protein  (cytosol)
   Genes: BN1002_RS07860
   MetaNetX MNXR69067

44. Lysophospholipase L1 (2-acylglycerophosphotidate, n-C16:0) (LPLIPAL1A160), EC 3.1.1.5
   1-hexadecanoyl-sn-glycerol 3-phosphate + H2O => Glycerol 3-phosphate + H+ + Hexadecanoate (n-C16:0)  (cytosol)
   Genes: BN1002_RS15115
   MetaNetX MNXR69334

45. glycerol-3-phosphate cytidylyltransferase (G3PCT), EC 2.7.7.39
   CTP + Glycerol 3-phosphate + H+ => CDPglycerol + Diphosphate  (cytosol)
   Genes: BN1002_RS19235
   MetaNetX MNXR99874

46. Glycerol-3-Phosphate Dehydrogenase (NAD) (G3PD1), EC 1.1.1.94
   Glycerol 3-phosphate + NAD+ <=> Dihydroxyacetone phosphate + H+ + NADH  (cytosol)
   Genes: BN1002_RS12145
   MetaNetX MNXR2438

47. Alkaline Phosphatase (ALKP), EC 3.1.3.1
   Dihydroxyacetone phosphate + H2O => glycerone + phosphate  (cytosol)
   Genes: BN1002_RS15480 or BN1002_RS18305 or BN1002_RS05545
   MetaNetX MNXR662

48. glycerol-3-phosphate dehydrogenase (NADP) (G3PD2), EC 1.1.1.94
   Glycerol 3-phosphate + NADP+ => Dihydroxyacetone phosphate + H+ + NADPH  (cytosol)
   Genes: BN1002_RS12145
   Rhea 11099; KEGG R00844; MetaNetX MNXR99877

49. glycerol-3-phosphate dehydrogenase (ubiquinone-8) (G3PD5), EC 1.1.99.5
   Glycerol 3-phosphate + Ubiquinone-8 => Dihydroxyacetone phosphate + Ubiquinol-8  (cytosol)
   Genes: BN1002_RS01490 or BN1002_RS03790 or BN1002_RS02965
   MetaNetX MNXR69074

50. glycerol-3-phosphate dehydrogenase (menaquinone-8) (G3PD6), EC 1.1.99.5
   Glycerol 3-phosphate + Menaquinone 8 => Dihydroxyacetone phosphate + Menaquinol 8  (cytosol)
   Genes: BN1002_RS01490 or BN1002_RS02965 or BN1002_RS03790
   MetaNetX MNXR26706

51. glycerol-3-phosphate dehydrogenase (demethylmenaquinone-8) (G3PD7), EC 1.1.99.5
   2-Demethylmenaquinone 8 + Glycerol 3-phosphate => 2-Demethylmenaquinol 8 + Dihydroxyacetone phosphate  (cytosol)
   Genes: BN1002_RS03790 or BN1002_RS02965 or BN1002_RS01490
   MetaNetX MNXR69075

52. glycerol 3 phosphate dehydrogenase FAD irreversible (G3PD8i)
   FAD + Glycerol 3-phosphate => Dihydroxyacetone phosphate + FADH2  (cytosol)
   Genes: BN1002_RS01490 or BN1002_RS03790 or BN1002_RS02965

53. anteisopentadecanoyl-CDPdiacylglycerolsn-glycerol-3-phosphate 3-phosphatidyltransferase (PGSAAI15), EC 2.7.8.5
   CDP-1,2-dianteisopentadecanoylglycerol (12-methyl-tetradecanoyl, anteiso-C15) + Glycerol 3-phosphate => CMP + H+ + Phosphatidylglycerophosphate (12-methyl-tetradecanoyl, anteiso-C15)  (cytosol)
   Genes: BN1002_RS08245
   MetaNetX MNXR28720

54. anteisoheptadecanoyl-CDPdiacylglycerolsn-glycerol-3-phosphate 3-phosphatidyltransferase (PGSAAI17), EC 2.7.8.5
   CDP-1,2-dianteisoheptadecanoylglycerol (14-methyl-hexadecanoyl, anteiso-C17) + Glycerol 3-phosphate => CMP + H+ + Phosphatidylglycerophosphate (14-methyl-hexadecanoyl, anteiso-C17)  (cytosol)
   Genes: BN1002_RS08245
   MetaNetX MNXR28717

55. isotetradecanoyl-CDPdiacylglycerolsn-glycerol-3-phosphate 3-phosphatidyltransferase (PGSAI14), EC 2.7.8.5
   CDP-1,2-diisotetradecanoylglycerol (12-methyl-tridecanoyl, iso-C14) + Glycerol 3-phosphate => CMP + H+ + Phosphatidylglycerophosphate (12-methyltridecanoyl, iso-C14)  (cytosol)
   Genes: BN1002_RS08245
   MetaNetX MNXR28718

56. isopentadecanoyl-CDPdiacylglycerolsn-glycerol-3-phosphate 3-phosphatidyltransferase (PGSAI15), EC 2.7.8.5
   CDP-1,2-diisopentadecanoylglycerol (13-methyl-tetradecanoyl, iso-C15) + Glycerol 3-phosphate => CMP + H+ + Phosphatidylglycerophosphate (13-methyltetradecanoyl, iso-C15)  (cytosol)
   Genes: BN1002_RS08245
   MetaNetX MNXR28719

57. isohexadecanoyl-CDPdiacylglycerolsn-glycerol-3-phosphate 3-phosphatidyltransferase (PGSAI16), EC 2.7.8.5
   CDP-1,2-diisohexadecanoylglycerol (14-methyl-pentadecanoyl, iso-C16) + Glycerol 3-phosphate => CMP + H+ + Phosphatidylglycerophosphate (14-methylpentadecanoyl, iso-C16)  (cytosol)
   Genes: BN1002_RS08245
   MetaNetX MNXR28721

58. isoheptadecanoyl-CDPdiacylglycerolsn-glycerol-3-phosphate 3-phosphatidyltransferase (PGSAI17), EC 2.7.8.5
   CDP-1,2-diisoheptadecanoylglycerol (15-methyl-hexadecanoyl, iso-C17) + Glycerol 3-phosphate => CMP + H+ + Phosphatidylglycerophosphate (15-methyl-hexadecanoyl, iso-C17)  (cytosol)
   Genes: BN1002_RS08245
   MetaNetX MNXR28716

59. Phosphatidylserine syntase (n-C18:0) (PSSA180), EC 2.7.8.8
   CDP-1,2-dioctadecanoylglycerol + L-serine => CMP + H+ + phosphatidylserine (dioctadecanoyl, n-C18:0)  (cytosol)
   Genes: BN1002_RS13530 or BN1002_RS11145
   MetaNetX MNXR69817

60. Phosphatidylserine decarboxylase (n-C18:0) (PSD180), EC 4.1.1.65
   H+ + phosphatidylserine (dioctadecanoyl, n-C18:0) => CO2 + phosphatidylethanolamine (dioctadecanoyl, n-C18:0)  (cytosol)
   Genes: BN1002_RS13525
   MetaNetX MNXR69806

61. diacylglycerol kinase (n-C18:1) (DAGK181), EC 2.7.1.107
   1,2-Diacyl-sn-glycerol (dioctadec-11-enoyl, n-C18:1) + ATP => ADP + H+ + 1,2-dioctadec-11-enoyl-sn-glycerol 3-phosphate  (cytosol)
   Genes: BN1002_RS13295
   MetaNetX MNXR94184

62. Glycerophosphodiester Phosphodiesterase (Glycerophosphocholine) (GPDDA1), EC 3.1.4.2, 3.1.4.46
   sn-Glycero-3-phosphocholine + H2O => Choline + Glycerol 3-phosphate + H+  (cytosol)
   Genes: BN1002_RS18290
   Rhea 16064; KEGG R01030; MetaNetX MNXR100410

63. Glycerophosphodiester phosphodiesterase (Glycerophosphoserine) (GPDDA3), EC 3.1.4.46
   Glycerophosphoserine + H2O => Glycerol 3-phosphate + H+ + L-serine  (cytosol)
   Genes: BN1002_RS18290

64. anteisopentadecanoyl-CDPdiacylglycerol-serine O-phosphatidyltransferase (PSSAAI15), EC 2.7.8.8
   CDP-1,2-dianteisopentadecanoylglycerol (12-methyl-tetradecanoyl, anteiso-C15) + L-serine => CMP + H+ + Phosphatidylserine (12-methyl-tetradecanoyl, anteiso-C15)  (cytosol)
   Genes: BN1002_RS11145 or BN1002_RS13530
   MetaNetX MNXR28687

65. anteisopentadecanoyl-phosphatidylserine decarboxylase (PSDAI15), EC 4.1.1.65
   H+ + Phosphatidylserine (12-methyl-tetradecanoyl, anteiso-C15) => CO2 + Phosphatidylethanolamine (12-methyl-tetradecanoyl, anteiso-C15)  (cytosol)
   Genes: BN1002_RS13525
   MetaNetX MNXR28693

66. anteisoheptadecanoyl-CDPdiacylglycerol-serine O-phosphatidyltransferase (PSSAAI17), EC 2.7.8.8
   CDP-1,2-dianteisoheptadecanoylglycerol (14-methyl-hexadecanoyl, anteiso-C17) + L-serine => CMP + H+ + Phosphatidylserine (14-methyl-hexadecanoyl, anteiso-C17)  (cytosol)
   Genes: BN1002_RS13530 or BN1002_RS11145
   MetaNetX MNXR28684

67. anteisoheptadecanoyl-phosphatidylserine decarboxylase (PSDAI17), EC 4.1.1.65
   H+ + Phosphatidylserine (14-methyl-hexadecanoyl, anteiso-C17) => CO2 + Phosphatidylethanolamine (14-methyl-hexadecanoyl, anteiso-C17)  (cytosol)
   Genes: BN1002_RS13525
   MetaNetX MNXR28690

68. isotetradecanoyl-CDPdiacylglycerol-serine O-phosphatidyltransferase (PSSAI14), EC 2.7.8.8
   CDP-1,2-diisotetradecanoylglycerol (12-methyl-tridecanoyl, iso-C14) + L-serine => CMP + H+ + Phosphatidylserine (12-methyl-tridecanoyl, iso-C14)  (cytosol)
   Genes: BN1002_RS13530 or BN1002_RS11145
   MetaNetX MNXR28685

69. isotetradecanoyl-phosphatidylserine decarboxylase (PSDI14), EC 4.1.1.65
   H+ + Phosphatidylserine (12-methyl-tridecanoyl, iso-C14) => CO2 + Phosphatidylethanolamine (12-methyl-tridecanoyl, iso-C14)  (cytosol)
   Genes: BN1002_RS13525
   MetaNetX MNXR28691

70. isopentadecanoyl-CDPdiacylglycerol-serine O-phosphatidyltransferase (PSSAI15), EC 2.7.8.8
   CDP-1,2-diisopentadecanoylglycerol (13-methyl-tetradecanoyl, iso-C15) + L-serine => CMP + H+ + Phosphatidylserine (13-methyl-tetradecanoyl, iso-C15)  (cytosol)
   Genes: BN1002_RS11145 or BN1002_RS13530
   MetaNetX MNXR28686

71. isopentadecanoyl-phosphatidylserine decarboxylase (PSDI15), EC 4.1.1.65
   H+ + Phosphatidylserine (13-methyl-tetradecanoyl, iso-C15) => CO2 + Phosphatidylethanolamine (13-methyl-tetradecanoyl, iso-C15)  (cytosol)
   Genes: BN1002_RS13525
   MetaNetX MNXR28692

72. isohexadecanoyl-CDPdiacylglycerol-serine O-phosphatidyltransferase (PSSAI16), EC 2.7.8.8
   CDP-1,2-diisohexadecanoylglycerol (14-methyl-pentadecanoyl, iso-C16) + L-serine => CMP + H+ + Phosphatidylserine (14-methyl-pentadecanoyl, iso-C16)  (cytosol)
   Genes: BN1002_RS11145 or BN1002_RS13530
   MetaNetX MNXR28688

73. isohexadecanoyl-phosphatidylserine decarboxylase (PSDI16), EC 4.1.1.65
   H+ + Phosphatidylserine (14-methyl-pentadecanoyl, iso-C16) => CO2 + Phosphatidylethanolamine (14-methyl-pentadecanoyl, iso-C16)  (cytosol)
   Genes: BN1002_RS13525
   MetaNetX MNXR28694

74. isoheptadecanoyl-CDPdiacylglycerol-serine O-phosphatidyltransferase (PSSAI17), EC 2.7.8.8
   CDP-1,2-diisoheptadecanoylglycerol (15-methyl-hexadecanoyl, iso-C17) + L-serine => CMP + H+ + Phosphatidylserine (15-methyl-hexadecanoyl, iso-C17)  (cytosol)
   Genes: BN1002_RS13530 or BN1002_RS11145
   MetaNetX MNXR28683

75. isoheptadecanoyl-phosphatidylserine decarboxylase (PSDI17), EC 4.1.1.65
   H+ + Phosphatidylserine (15-methyl-hexadecanoyl, iso-C17) => CO2 + Phosphatidylethanolamine (15-methyl-hexadecanoyl, iso-C17)  (cytosol)
   Genes: BN1002_RS13525
   MetaNetX MNXR28689

76. anteisoheptadecanoyl-Diacylglycerol kinase (IAHDGK), EC 2.7.1.107
   1,2-Dianteisoheptadecanoyl-sn-glycerol + ATP => ADP + H+ + 1,2-dianteisoheptadecanoyl-sn-glycerol 3-phosphate (14-methyl-hexadecanoyl, anteiso-C17)  (cytosol)
   Genes: BN1002_RS13295
   MetaNetX MNXR28711

77. anteisoheptadecanoyl-phosphatidate cytidylyltransferase (DASYNAI17), EC 2.7.7.41
   CTP + H+ + 1,2-dianteisoheptadecanoyl-sn-glycerol 3-phosphate (14-methyl-hexadecanoyl, anteiso-C17) => CDP-1,2-dianteisoheptadecanoylglycerol (14-methyl-hexadecanoyl, anteiso-C17) + Diphosphate  (cytosol)
   Genes: BN1002_RS08050
   MetaNetX MNXR80502

78. anteisopentadecanoyl-Diacylglycerol kinase (IAPDGK), EC 2.7.1.107
   1,2-Dianteisopentadecanoyl-sn-glycerol + ATP => ADP + H+ + 1,2-dianteisopentadecanoyl-sn-glycerol 3-phosphate (12-methyl-tetradecanoyl, anteiso-C15)  (cytosol)
   Genes: BN1002_RS13295
   MetaNetX MNXR28714

79. anteisopentadecanoyl-phosphatidate cytidylyltransferase (DASYNAI15), EC 2.7.7.41
   CTP + H+ + 1,2-dianteisopentadecanoyl-sn-glycerol 3-phosphate (12-methyl-tetradecanoyl, anteiso-C15) => CDP-1,2-dianteisopentadecanoylglycerol (12-methyl-tetradecanoyl, anteiso-C15) + Diphosphate  (cytosol)
   Genes: BN1002_RS08050
   MetaNetX MNXR80505

80. isoheptadecanoyl-Diacylglycerol kinase (IHDGK), EC 2.7.1.107
   1,2-Diisoheptadecanoyl-sn-glycerol + ATP => ADP + H+ + 1,2-diisoheptadecanoyl-sn-glycerol 3-phosphate (15-methyl-hexadecanoyl, iso-C17)  (cytosol)
   Genes: BN1002_RS13295
   MetaNetX MNXR28710

81. isoheptadecanoyl-phosphatidate cytidylyltransferase (DASYNI17), EC 2.7.7.41
   CTP + H+ + 1,2-diisoheptadecanoyl-sn-glycerol 3-phosphate (15-methyl-hexadecanoyl, iso-C17) => CDP-1,2-diisoheptadecanoylglycerol (15-methyl-hexadecanoyl, iso-C17) + Diphosphate  (cytosol)
   Genes: BN1002_RS08050
   MetaNetX MNXR80501

82. isohexadecanoyl-Diacylglycerol kinase (IHXDGK), EC 2.7.1.107
   1,2-Diisohexadecanoyl-sn-glycerol + ATP => ADP + H+ + 1,2-diisohexadecanoyl-sn-glycerol 3-phosphate (14-methyl-pentadecanoyl, iso-C16)  (cytosol)
   Genes: BN1002_RS13295
   MetaNetX MNXR28715

83. isohexadecanoyl-phosphatidate cytidylyltransferase (DASYNI16), EC 2.7.7.41
   CTP + H+ + 1,2-diisohexadecanoyl-sn-glycerol 3-phosphate (14-methyl-pentadecanoyl, iso-C16) => CDP-1,2-diisohexadecanoylglycerol (14-methyl-pentadecanoyl, iso-C16) + Diphosphate  (cytosol)
   Genes: BN1002_RS08050
   MetaNetX MNXR80506

84. isopentadecanoyl-Diacylglycerol kinase (IPDGK), EC 2.7.1.107
   1,2-Diisopentadecanoyl-sn-glycerol + ATP => ADP + H+ + 1,2-diisopentadecanoyl-sn-glycerol 3-phosphate (13-methyl-tetradecanoyl, iso-C15)  (cytosol)
   Genes: BN1002_RS13295
   MetaNetX MNXR28713

85. isopentadecanoyl-phosphatidate cytidylyltransferase (DASYNI15), EC 2.7.7.41
   CTP + H+ + 1,2-diisopentadecanoyl-sn-glycerol 3-phosphate (13-methyl-tetradecanoyl, iso-C15) => CDP-1,2-diisopentadecanoylglycerol (13-methyl-tetradecanoyl, iso-C15) + Diphosphate  (cytosol)
   Genes: BN1002_RS08050
   MetaNetX MNXR80504

86. isotetradecanoyl-Diacylglycerol kinase (ITDGK), EC 2.7.1.107
   1,2-Diisotetradecanoyl-sn-glycerol + ATP => ADP + H+ + 1,2-diisotetradecanoyl-sn-glycerol 3-phosphate (12-methyl-tridecanoyl, iso-C14)  (cytosol)
   Genes: BN1002_RS13295
   MetaNetX MNXR28712

87. isotetradecanoyl-phosphatidate cytidylyltransferase (DASYNI14), EC 2.7.7.41
   CTP + H+ + 1,2-diisotetradecanoyl-sn-glycerol 3-phosphate (12-methyl-tridecanoyl, iso-C14) => CDP-1,2-diisotetradecanoylglycerol (12-methyl-tridecanoyl, iso-C14) + Diphosphate  (cytosol)
   Genes: BN1002_RS08050
   MetaNetX MNXR80503

88. Lysophospholipase L1 (2-acylglycerophosphotidate, n-C14:0) (LPLIPAL1A140), EC 3.1.1.5
   1-tetradecanoyl-sn-glycerol 3-phosphate + H2O => Glycerol 3-phosphate + H+ + tetradecanoate (n-C14:0)  (cytosol)
   Genes: BN1002_RS15115
   MetaNetX MNXR3270

89. Lysophospholipase L1 (2-acylglycerophosphotidate, n-C16:1) (LPLIPAL1A161), EC 3.1.1.5
   1-hexadec-9-enoyl-sn-glycerol 3-phosphate + H2O => Glycerol 3-phosphate + H+ + Hexadecenoate (n-C16:1)  (cytosol)
   Genes: BN1002_RS15115
   MetaNetX MNXR80380

90. Lysophospholipase L1 (2-acylglycerophosphotidate, n-C18:0) (LPLIPAL1A180), EC 3.1.1.5
   1-octadecanoyl-sn-glycerol 3-phosphate + H2O => Glycerol 3-phosphate + H+ + octadecanoate (n-C18:0)  (cytosol)
   Genes: BN1002_RS15115
   MetaNetX MNXR69336

91. Lysophospholipase L1 (2-acylglycerophosphotidate, n-C18:1) (LPLIPAL1A181), EC 3.1.1.5
   1-octadec-11-enoyl-sn-glycerol 3-phosphate + H2O => Glycerol 3-phosphate + H+ + octadecenoate (n-C18:1)  (cytosol)
   Genes: BN1002_RS15115
   MetaNetX MNXR69337

92. Lysophospholipase L1 (2-acylglycerophosphoethanolamine, n-C12:0) (LPLIPAL1E120), EC 3.1.1.5
   1-Acyl-sn-glycero-3-phosphoethanolamine (n-C12:0) + H2O => laurate + sn-Glycero-3-phosphoethanolamine + H+  (cytosol)
   Genes: BN1002_RS15115
   MetaNetX MNXR94194

93. Glycerophosphodiester phosphodiesterase (Glycerophosphoethanolamine) (GPDDA2), EC 3.1.4.46
   sn-Glycero-3-phosphoethanolamine + H2O => Ethanolamine + Glycerol 3-phosphate + H+  (cytosol)
   Genes: BN1002_RS18290
   MetaNetX MNXR2803

94. Lysophospholipase L1 (2-acylglycerophosphoethanolamine, n-C14:0) (LPLIPAL1E140), EC 3.1.1.5
   1-Acyl-sn-glycero-3-phosphoethanolamine (n-C14:0) + H2O => sn-Glycero-3-phosphoethanolamine + H+ + tetradecanoate (n-C14:0)  (cytosol)
   Genes: BN1002_RS15115
   MetaNetX MNXR3277

95. Lysophospholipase L1 (2-acylglycerophosphoethanolamine, n-C14:1) (LPLIPAL1E141), EC 3.1.1.5
   1-Acyl-sn-glycero-3-phosphoethanolamine (n-C14:1) + H2O => sn-Glycero-3-phosphoethanolamine + H+ + tetradecenoate (n-C14:1)  (cytosol)
   Genes: BN1002_RS15115
   MetaNetX MNXR94195

96. Lysophospholipase L1 (2-acylglycerophosphoethanolamine, n-C16:0) (LPLIPAL1E160), EC 3.1.1.5
   1-Acyl-sn-glycero-3-phosphoethanolamine (n-C16:0) + H2O => sn-Glycero-3-phosphoethanolamine + H+ + Hexadecanoate (n-C16:0)  (cytosol)
   Genes: BN1002_RS15115
   MetaNetX MNXR3279

97. Lysophospholipase L1 (2-acylglycerophosphoethanolamine, n-C16:1) (LPLIPAL1E161), EC 3.1.1.5
   1-Acyl-sn-glycero-3-phosphoethanolamine (n-C16:1) + H2O => sn-Glycero-3-phosphoethanolamine + H+ + Hexadecenoate (n-C16:1)  (cytosol)
   Genes: BN1002_RS15115
   MetaNetX MNXR94196

98. Lysophospholipase L1 (2-acylglycerophosphoethanolamine, n-C18:0) (LPLIPAL1E180), EC 3.1.1.5
   1-Acyl-sn-glycero-3-phosphoethanolamine (n-C18:0) + H2O => sn-Glycero-3-phosphoethanolamine + H+ + octadecanoate (n-C18:0)  (cytosol)
   Genes: BN1002_RS15115
   MetaNetX MNXR80382

99. Lysophospholipase L1 (2-acylglycerophosphoethanolamine, n-C18:1) (LPLIPAL1E181), EC 3.1.1.5
   1-Acyl-sn-glycero-3-phosphoethanolamine (n-C18:1) + H2O => sn-Glycero-3-phosphoethanolamine + H+ + octadecenoate (n-C18:1)  (cytosol)
   Genes: BN1002_RS15115
   MetaNetX MNXR80383

100. Lysophospholipase L1 (2-acylglycerophosphoglycerol, n-C12:0) (LPLIPAL1G120), EC 3.1.1.5
   1-Acyl-sn-glycero-3-phosphoglycerol (n-C12:0) + H2O => laurate + Glycerophosphoglycerol + H+  (cytosol)
   Genes: BN1002_RS15115
   MetaNetX MNXR94197

101. Glycerophosphodiester phosphodiesterase (Glycerophosphoglycerol) (GPDDA4), EC 3.1.4.46
   Glycerophosphoglycerol + H2O => Glycerol 3-phosphate + Glycerol + H+  (cytosol)
   Genes: BN1002_RS18290
   MetaNetX MNXR69183

102. Lysophospholipase L1 (2-acylglycerophosphoglycerol, n-C14:0) (LPLIPAL1G140), EC 3.1.1.5
   1-Acyl-sn-glycero-3-phosphoglycerol (n-C14:0) + H2O => Glycerophosphoglycerol + H+ + tetradecanoate (n-C14:0)  (cytosol)
   Genes: BN1002_RS15115
   MetaNetX MNXR94198

103. Lysophospholipase L1 (2-acylglycerophosphoglycerol, n-C14:1) (LPLIPAL1G141), EC 3.1.1.5
   1-Acyl-sn-glycero-3-phosphoglycerol (n-C14:1) + H2O => Glycerophosphoglycerol + H+ + tetradecenoate (n-C14:1)  (cytosol)
   Genes: BN1002_RS15115
   MetaNetX MNXR94199

104. Lysophospholipase L1 (2-acylglycerophosphoglycerol, n-C16:0) (LPLIPAL1G160), EC 3.1.1.5
   1-Acyl-sn-glycero-3-phosphoglycerol (n-C16:0) + H2O => Glycerophosphoglycerol + H+ + Hexadecanoate (n-C16:0)  (cytosol)
   Genes: BN1002_RS15115
   MetaNetX MNXR94200

105. Lysophospholipase L1 (2-acylglycerophosphoglycerol, n-C16:1) (LPLIPAL1G161), EC 3.1.1.5
   1-Acyl-sn-glycero-3-phosphoglycerol (n-C16:1) + H2O => Glycerophosphoglycerol + H+ + Hexadecenoate (n-C16:1)  (cytosol)
   Genes: BN1002_RS15115
   MetaNetX MNXR94201

106. Lysophospholipase L1 (2-acylglycerophosphoglycerol, n-C18:0) (LPLIPAL1G180), EC 3.1.1.5
   1-Acyl-sn-glycero-3-phosphoglycerol (n-C18:0) + H2O => Glycerophosphoglycerol + H+ + octadecanoate (n-C18:0)  (cytosol)
   Genes: BN1002_RS15115
   MetaNetX MNXR94202

107. Lysophospholipase L1 (2-acylglycerophosphoglycerol, n-C18:1) (LPLIPAL1G181), EC 3.1.1.5
   1-Acyl-sn-glycero-3-phosphoglycerol (n-C18:1) + H2O => Glycerophosphoglycerol + H+ + octadecenoate (n-C18:1)  (cytosol)
   Genes: BN1002_RS15115
   MetaNetX MNXR69346

108. Lysophospholipase L2 (2-acylglycerophosphotidate, n-C12:0) (LPLIPAL2A120), EC 3.1.1.5
   2-dodecanoyl-sn-glycerol 3-phosphate + H2O => laurate + Glycerol 3-phosphate + 2 H+  (cytosol)
   Genes: BN1002_RS15115
   MetaNetX MNXR69347

109. Lysophospholipase L2 (2-acylglycerophosphotidate, n-C14:0) (LPLIPAL2A140), EC 3.1.1.5
   2-tetradecanoyl-sn-glycerol 3-phosphate + H2O => Glycerol 3-phosphate + 2 H+ + tetradecanoate (n-C14:0)  (cytosol)
   Genes: BN1002_RS15115
   MetaNetX MNXR69348

110. Lysophospholipase L2 (2-acylglycerophosphotidate, n-C14:1) (LPLIPAL2A141), EC 3.1.1.5
   2-tetradec-7-enoyl-sn-glycerol 3-phosphate + H2O => Glycerol 3-phosphate + 2 H+ + tetradecenoate (n-C14:1)  (cytosol)
   Genes: BN1002_RS15115
   MetaNetX MNXR69349

111. Lysophospholipase L2 (2-acylglycerophosphotidate, n-C16:0) (LPLIPAL2A160), EC 3.1.1.5
   2-hexadecanoyl-sn-glycerol 3-phosphate + H2O => Glycerol 3-phosphate + 2 H+ + Hexadecanoate (n-C16:0)  (cytosol)
   Genes: BN1002_RS15115
   MetaNetX MNXR83224

112. Lysophospholipase L2 (2-acylglycerophosphotidate, n-C16:1) (LPLIPAL2A161), EC 3.1.1.5
   2-hexadec-9-enoyl-sn-glycerol 3-phosphate + H2O => Glycerol 3-phosphate + 2 H+ + Hexadecenoate (n-C16:1)  (cytosol)
   Genes: BN1002_RS15115
   MetaNetX MNXR80385

113. Lysophospholipase L2 (2-acylglycerophosphotidate, n-C18:0) (LPLIPAL2A180), EC 3.1.1.5
   2-octadecanoyl-sn-glycerol 3-phosphate + H2O => Glycerol 3-phosphate + 2 H+ + octadecanoate (n-C18:0)  (cytosol)
   Genes: BN1002_RS15115
   MetaNetX MNXR83225

114. Lysophospholipase L2 (2-acylglycerophosphotidate, n-C18:1) (LPLIPAL2A181), EC 3.1.1.5
   2-octadec-11-enoyl-sn-glycerol 3-phosphate + H2O => Glycerol 3-phosphate + 2 H+ + octadecenoate (n-C18:1)  (cytosol)
   Genes: BN1002_RS15115
   MetaNetX MNXR69352

115. Lysophospholipase L2 (2-acylglycerophosphoethanolamine, n-C12:0) (LPLIPAL2E120), EC 3.1.1.5
   2-Acyl-sn-glycero-3-phosphoethanolamine (n-C12:0) + H2O => laurate + sn-Glycero-3-phosphoethanolamine + H+  (cytosol)
   Genes: BN1002_RS15115
   MetaNetX MNXR94217

116. Lysophospholipase L2 (2-acylglycerophosphoethanolamine, n-C14:0) (LPLIPAL2E140), EC 3.1.1.5
   2-Acyl-sn-glycero-3-phosphoethanolamine (n-C14:0) + H2O => sn-Glycero-3-phosphoethanolamine + H+ + tetradecanoate (n-C14:0)  (cytosol)
   Genes: BN1002_RS15115
   MetaNetX MNXR3312

117. Lysophospholipase L2 (2-acylglycerophosphoethanolamine, n-C14:1) (LPLIPAL2E141), EC 3.1.1.5
   2-Acyl-sn-glycero-3-phosphoethanolamine (n-C14:1) + H2O => sn-Glycero-3-phosphoethanolamine + H+ + tetradecenoate (n-C14:1)  (cytosol)
   Genes: BN1002_RS15115
   MetaNetX MNXR94218

118. Lysophospholipase L2 (2-acylglycerophosphoethanolamine, n-C16:0) (LPLIPAL2E160), EC 3.1.1.5
   2-Acyl-sn-glycero-3-phosphoethanolamine (n-C16:0) + H2O => sn-Glycero-3-phosphoethanolamine + H+ + Hexadecanoate (n-C16:0)  (cytosol)
   Genes: BN1002_RS15115
   MetaNetX MNXR69370

119. Lysophospholipase L2 (2-acylglycerophosphoethanolamine, n-C16:1) (LPLIPAL2E161), EC 3.1.1.5
   2-Acyl-sn-glycero-3-phosphoethanolamine (n-C16:1) + H2O => sn-Glycero-3-phosphoethanolamine + H+ + Hexadecenoate (n-C16:1)  (cytosol)
   Genes: BN1002_RS15115
   MetaNetX MNXR94219

120. Lysophospholipase L2 (2-acylglycerophosphoethanolamine, n-C18:0) (LPLIPAL2E180), EC 3.1.1.5
   2-Acyl-sn-glycero-3-phosphoethanolamine (n-C18:0) + H2O => sn-Glycero-3-phosphoethanolamine + H+ + octadecanoate (n-C18:0)  (cytosol)
   Genes: BN1002_RS15115
   MetaNetX MNXR69371

121. Lysophospholipase L2 (2-acylglycerophosphoethanolamine, n-C18:1) (LPLIPAL2E181), EC 3.1.1.5
   2-Acyl-sn-glycero-3-phosphoethanolamine (n-C18:1) + H2O => sn-Glycero-3-phosphoethanolamine + H+ + octadecenoate (n-C18:1)  (cytosol)
   Genes: BN1002_RS15115
   MetaNetX MNXR94220

122. Lysophospholipase L2 (2-acylglycerophosphoglycerol, n-C12:0) (LPLIPAL2G120), EC 3.1.1.5
   2-Acyl-sn-glycero-3-phosphoglycerol (n-C12:0) + H2O => laurate + Glycerophosphoglycerol + H+  (cytosol)
   Genes: BN1002_RS15115
   MetaNetX MNXR94221

123. Lysophospholipase L2 (2-acylglycerophosphoglycerol, n-C14:0) (LPLIPAL2G140), EC 3.1.1.5
   2-Acyl-sn-glycero-3-phosphoglycerol (n-C14:0) + H2O => Glycerophosphoglycerol + H+ + tetradecanoate (n-C14:0)  (cytosol)
   Genes: BN1002_RS15115
   MetaNetX MNXR94222

124. Lysophospholipase L2 (2-acylglycerophosphoglycerol, n-C14:1) (LPLIPAL2G141), EC 3.1.1.5
   2-Acyl-sn-glycero-3-phosphoglycerol (n-C14:1) + H2O => Glycerophosphoglycerol + H+ + tetradecenoate (n-C14:1)  (cytosol)
   Genes: BN1002_RS15115
   MetaNetX MNXR94223

125. Lysophospholipase L2 (2-acylglycerophosphoglycerol, n-C16:0) (LPLIPAL2G160), EC 3.1.1.5
   2-Acyl-sn-glycero-3-phosphoglycerol (n-C16:0) + H2O => Glycerophosphoglycerol + H+ + Hexadecanoate (n-C16:0)  (cytosol)
   Genes: BN1002_RS15115
   MetaNetX MNXR94224

126. Lysophospholipase L2 (2-acylglycerophosphoglycerol, n-C16:1) (LPLIPAL2G161), EC 3.1.1.5
   2-Acyl-sn-glycero-3-phosphoglycerol (n-C16:1) + H2O => Glycerophosphoglycerol + H+ + Hexadecenoate (n-C16:1)  (cytosol)
   Genes: BN1002_RS15115
   MetaNetX MNXR94225

127. Lysophospholipase L2 (2-acylglycerophosphoglycerol, n-C18:0) (LPLIPAL2G180), EC 3.1.1.5
   2-Acyl-sn-glycero-3-phosphoglycerol (n-C18:0) + H2O => Glycerophosphoglycerol + H+ + octadecanoate (n-C18:0)  (cytosol)
   Genes: BN1002_RS15115
   MetaNetX MNXR94226

128. Lysophospholipase L2 (2-acylglycerophosphoglycerol, n-C18:1) (LPLIPAL2G181), EC 3.1.1.5
   2-Acyl-sn-glycero-3-phosphoglycerol (n-C18:1) + H2O => Glycerophosphoglycerol + H+ + octadecenoate (n-C18:1)  (cytosol)
   Genes: BN1002_RS15115
   MetaNetX MNXR94227

129. Malonyl-ACP synthase (MALACPS)
   Acetoacetyl-ACP + CO2 + CoA => Acetyl-CoA + H+ + Malonyl-[acyl-carrier protein]  (cytosol)
   Genes: BN1002_RS04520
   MetaNetX MNXR3153

130. apolipoprotein N acyl transferase (APAT), EC 2.3.1.-
   Acetyl-CoA + H2O + 2,3,4,5-Tetrahydrodipicolinate <=> N Acetyl L 2 amino 6 oxopimelate + CoA  (cytosol)
   Genes: BN1002_RS07170
   MetaNetX MNXR7835

Genes: BN1002_RS12165, BN1002_RS15480, BN1002_RS18305, BN1002_RS05545, BN1002_RS07170, BN1002_RS13295, BN1002_RS08050, BN1002_RS07860, BN1002_RS19235, BN1002_RS12145, BN1002_RS01490, BN1002_RS03790, BN1002_RS02965, BN1002_RS08575, BN1002_RS01485, BN1002_RS18290, BN1002_RS15115, BN1002_RS04520, BN1002_RS08245, BN1002_RS13525, BN1002_RS13530, BN1002_RS11145